Chloroalkane and chloroalkene degradation in Methylomonas koyamae
Subsystem of mko_add_c0_from_modelseed (xinlia/BuildGEM), a genome-scale metabolic model of Methylomonas koyamae. It holds 4 reactions.
The model file names no subsystems; reactions are grouped by the subsystem or pathway that their identifiers have in BiGG, VMH, KEGG or MetaCyc, so a group may be only a fragment of its pathway.

1. reduced ferredoxin:acetylene oxidoreductase (ATP-hydrolysing), EC 1.18.6.1
   Ethyne + H2O + ATP + H+ + Reducedferredoxin → Ethylene + ADP + Phosphate + Oxidizedferredoxin  (cytosol)

2. trans-3-Chloro-2-propene-1-ol:NAD+ oxidoreductase, EC 1.1.1.1
   trans-3-Chloro-2-propene-1-ol + NAD → 3-Chloroallyl aldehyde + NADH + H+  (cytosol)

3. cis-3-Chloro-2-propene-1-ol:NAD+ oxidoreductase, EC 1.1.1.1
   cis-3-Chloro-2-propene-1-ol + NAD → cis-3-Chloroallyl aldehyde + NADH + H+  (cytosol)

4. 2-chloroethanol:cytochrome c oxidoreductase, EC 1.1.2.7
   2-Chloroethanol + 2 Cytochrome cL → 2-Chloroethanal + 2 Ferrocytochrome cL  (cytosol)